Glycolysis / Gluconeogenesis in Atopobium parvulum (metagenomic species pangenome msp_1191c)
Subsystem of Gut microbiome atlas model msp_1191c, a genome-scale metabolic model of Atopobium parvulum (metagenomic species pangenome msp_1191c). It holds 22 reactions.
The model file names no subsystems; reactions are grouped by the subsystem or pathway that their identifiers have in BiGG, VMH, KEGG or MetaCyc, so a group may be only a fragment of its pathway.

reaction | equation | compartment | EC | gene rule | PMID
2-Phospho-D-glycerate hydro-lyase | 2-Phospho-D-glycerate ⇌ H2O + Phosphoenolpyruvate | cytosol | 4.2.1.11 | - | -
ATP:pyruvate O2-phosphotransferase | ADP + Phosphoenolpyruvate → ATP + Pyruvate | cytosol | 2.7.1.40 | - | -
pyruvate:thiamin diphosphate acetaldehydetransferase | Pyruvate + TPP + H+ → CO2 + 2-Hydroxyethyl-ThPP | cytosol | 1.2.4.1, 2.2.1.6, 4.1.1.1 | - | -
(S)-Lactate:NAD+ oxidoreductase | NADH + Pyruvate + H+ → NAD + L-Lactate | cytosol | 1.1.1.27 | - | -
pyruvate:ferredoxin 2-oxidoreductase (CoA-acetylating) | CoA + Pyruvate + 2 Oxidizedferredoxin → CO2 + Acetyl-CoA + 2 H+ + 2 Reducedferredoxin | cytosol | 1.2.7.1 | - | -
acetyl-CoA:enzyme N6-(dihydrolipoyl)lysine S-acetyltransferase | Acetyl-CoA + Dihydrolipoamide ⇌ CoA + S-Acetyldihydrolipoamide | cytosol | 2.3.1.12 | - | -
Ethanol:NADP+ oxidoreductase | NADP + Ethanol ⇌ NADPH + H+ + Acetaldehyde | cytosol | 1.1.1.2, 1.1.1.71 | - | -
Ethanol:NAD+ oxidoreductase | NAD + Ethanol ⇌ NADH + H+ + Acetaldehyde | cytosol | 1.1.1.1, 1.1.1.71 | - | -
alpha-D-Glucose 1-phosphate 1,6-phosphomutase | Glucose-1-phosphate ⇌ D-glucose-6-phosphate | cytosol | 5.4.2.2, 5.4.2.5 | - | -
alpha-D-Glucose 6-phosphate ketol-isomerase | D-glucose-6-phosphate ⇌ beta-D-Glucose 6-phosphate | cytosol | 5.1.3.15, 5.3.1.9 | - | -
beta-D-Glucose 6-phosphate ketol-isomerase | beta-D-Glucose 6-phosphate ⇌ D-fructose-6-phosphate | cytosol | 5.3.1.9 | - | -
D-Glyceraldehyde-3-phosphate ketol-isomerase | Glyceraldehyde3-phosphate ⇌ Glycerone-phosphate | cytosol | 5.3.1.1 | - | -
D-Glyceraldehyde-3-phosphate:NAD+ oxidoreductase(phosphorylating) | NAD + Phosphate + Glyceraldehyde3-phosphate ⇌ NADH + 1,3-Bisphospho-D-glycerate | cytosol | 1.2.1.12, 1.2.1.13, 1.2.1.59 | - | -
ATP:3-phospho-D-glycerate 1-phosphotransferase | ADP + 1,3-Bisphospho-D-glycerate → ATP + H+ + 3-Phosphoglycerate | cytosol | 2.7.2.3 | - | -
2-Phospho-D-glycerate 2,3-phosphomutase | 2-Phospho-D-glycerate ⇌ 3-Phosphoglycerate | cytosol | 5.4.2.1, 5.4.2.4 | - | -
alpha-D-Glucose 1-epimerase | D-Glucose ⇌ beta-D-Glucose | cytosol | 5.1.3.3 | - | -
ATP:D-glucose 6-phosphotransferase | ATP + beta-D-Glucose → ADP + beta-D-Glucose 6-phosphate | cytosol | 2.7.1.1, 2.7.1.2 | - | -
Protein-N(pai)-phosphohistidine:sugar N(pai)-phosphotransferase | D-Glucose + H+ + Protein N-pros-phosphohistidine → D-glucose-6-phosphate + Protein histidine | cytosol | 2.7.1.69 | - | -
Protein-N(pai)-phosphohistidine:sugar N(pai)-phosphotransferase | H+ + Salicin + Protein N-pros-phosphohistidine → Salicin-6P + Protein histidine | cytosol | 2.7.1.69 | - | -
Salicin 6-phosphate glucohydrolase | H2O + Salicin-6P → beta-D-Glucose 6-phosphate + Saligenin | cytosol | 3.2.1.86 | - | -
Protein-N(pai)-phosphohistidine:sugar N(pai)-phosphotransferase | H+ + Ursin + Protein N-pros-phosphohistidine → Arbutin-6P + Protein histidine | cytosol | 2.7.1.69 | - | -
Arbutin 6-phosphate glucohydrolase | H2O + Arbutin-6P → Quinol + beta-D-Glucose 6-phosphate | cytosol | 3.2.1.86 | - | -